output_orthofinder_from_LF82 (PaulineGHG/aucomana): colanic acid (Escherichia coli K12) biosynthesis
Organism: an organism or community that the file does not name
5 reactions and 5 genes.

1. colanic biosynthesis UDP-glucose lipid carrier
   UDP-α-D-glucose + di-trans,octa-cis-undecaprenyl phosphate → UMP + α-D-Glc-PP-Und  (cytosol)
   Genes: SF2110

2. colanic acid biosynthesis glycosyl transferase
   α-D-Glc-PP-Und + GDP-β-L-fucose → α-L-Fuc-(1->3)-α-D-Glc-PP-Und + GDP + H+  (cytosol)
   Genes: SF2113

3. colanic acid biosynthesis acetyltransferase
   acetyl-CoA + α-L-Fuc-(1->3)-α-D-Glc-PP-Und → 2/3-O-Ac-α-L-Fuc-(1→3)-α-D-Glc-PP-Und + CoA  (cytosol)
   Genes: SF2117

4. colanic acid biosynthesis glycosyl transferase
   UDP-α-D-galactose + α-L-Fuc-(1→4)-2/3-O-Ac-α-L-Fuc-(1→3)-α-D-Glc-PP-Und → α-D-Gal-(1→3)-α-L-Fuc-(1→4)-2/3-O-Ac-α-L-Fuc-(1->3)-α-D-Glc-PP-Und + UDP + H+  (cytosol)
   Genes: SF2121

5. colanic acid biosynthesis acetyltransferase
   acetyl-CoA + α-D-Gal-(1→3)-α-L-Fuc-(1→4)-2/3-O-Ac-α-L-Fuc-(1->3)-α-D-Glc-PP-Und → 2-O-Ac-α-D-Gal-(1→3)-α-L-Fuc-(1→4)-2/3-O-Ac-α-L-Fuc-(1→3)-α-D-Glc-PP-Und + CoA  (cytosol)
   Genes: SF2122

Genes: SF2110, SF2113, SF2117, SF2121, SF2122